A KEGG organism pathway
Organism: Streptomyces mirabilis (Prokaryotes > Bacteria > Actinomycetota > Streptomyces)
Genes are placed on KEGG's reference pathway by orthology. The organism may not use every step.
Only part of this genome's gene assignments is listed here.

Reaction sequence 1:
1. Sulfate => Adenylyl sulfate. ATP + Sulfate <=> Diphosphate + Adenylyl sulfate (R00529, EC 2.7.7.4). Catalysed by sulfate adenylyltransferase subunit 1: SMIR_06910; sulfate adenylyltransferase subunit 2: cysD (SMIR_06905).
2. Adenylyl sulfate => 3'-Phosphoadenylyl sulfate. ATP + Adenylyl sulfate <=> ADP + 3'-Phosphoadenylyl sulfate (R00509, EC 2.7.1.25). Catalysed by adenylylsulfate kinase: cysC (SMIR_06900).
3. 3'-Phosphoadenylyl sulfate => Sulfite. Thioredoxin + 3'-Phosphoadenylyl sulfate <=> Thioredoxin disulfide + Sulfite + Adenosine 3',5'-bisphosphate (R02021, EC 1.8.4.8). Catalysed by phosphoadenosine phosphosulfate reductase: SMIR_06895.
4. Sulfite => Hydrogen sulfide. Hydrogen sulfide + 3 NADP+ + 3 H2O <=> Sulfite + 3 NADPH + 3 H+ (R00858, EC 1.8.1.2). Catalysed by sulfite reductase (NADPH) flavoprotein alpha-component: SMIR_07735. Alternatively: Hydrogen sulfide + 6 Oxidized ferredoxin + 3 H2O <=> Sulfite + 6 Reduced ferredoxin + 6 H+ (R00859, EC 1.8.7.1). Catalysed by sulfite reductase (ferredoxin): SMIR_06885.

Further reactions:
  Hydrogen sulfide => L-Cysteine. O-Acetyl-L-serine + Hydrogen sulfide <=> L-Cysteine + Acetate (R00897, EC 2.5.1.47). Catalysed by cysteine synthase: SMIR_35710.

Name of this pathway: Sulfur cycle - Streptomyces mirabilis
KEGG pathway smib01320
Class: Pathway map

Modules complete in this genome:
  Assimilatory sulfate reduction, sulfate => H2S (M00176)
